Organism: Bos taurus
Category: Metabolite Pathway / Metabolic
Propagated by homology from SMP0022801

## Description
A triglyceride (TG, triacylglycerol, TAG, or triacylglyceride) is an ester derived from glycerol and three fatty acids. Triglycerides are the main constituents of body fat in humans and other animals, as well as vegetable fat. They are also present in the blood to enable the bidirectional transference of adipose fat and blood glucose from the liver, and are a major component of human skin oils. (Wikipedia) De novo biosynthesis of triglycerides is also known as the phosphatidic acid pathway, and it is mainly associated with the liver and adipose tissue. All membrane-localized enzymes are coloured dark green in the image. First, dihydroxyacetone phosphate (or glycerone phosphate) from glycolysis is used by the cytosolic enzyme glycerol-3-phosphate dehydrogenase [NAD(+)] to synthesize sn-glycerol 3-phosphate. Second, the mitochondrial outer membrane enzyme glycerol-3-phosphate acyltransferase esterifies an acyl-group to the sn-1 position of sn-glycerol 3-phosphate to form 1-acyl-sn-glycerol 3-phosphate (lysophosphatidic acid or LPA). The next three steps are localized to the endoplasmic reticulum membrane. The enzyme 1-acyl-sn-glycerol-3-phosphate acyltransferase converts LPA into phosphatidic acid (1,2-diacyl-sn-glycerol 3-phosphate) by esterifying an acyl-group to the sn-2 position of the glycerol backbone. Next, magnesium-dependent phosphatidate phosphatase catalyzes the conversion of phosphatidic acid into diacylglycerol. Last, the enzyme diacylglycerol O-acyltransferase synthesizes triacylglycerol from diacylglycerol and a fatty acyl-CoA.

## Reactions among these elements
1. Dihydroxyacetone phosphate + NADH => Glycerol 3-phosphate + NAD; catalysed by Glycerol-3-phosphate dehydrogenase [NAD(+)], cytoplasmic (GPD1)
2. Gondoyl-CoA + Glycerol 3-phosphate => Coenzyme A + LysoPA(20:1(11Z)/0:0); catalysed by Glycerol-3-phosphate acyltransferase (GNPAT)
3. LysoPA(20:1(11Z)/0:0) + Nervonoyl-CoA => Coenzyme A + PA(20:1(11Z)/24:1(15Z)); catalysed by 1-Acyl-sn-glycerol-3-phosphate acyltransferase (AGPAT1)
4. PA(20:1(11Z)/24:1(15Z)) + Water => DG(20:1(11Z)/24:1(15Z)/0:0) + Phosphate; catalysed by Phosphatidate phosphatase
5. DG(20:1(11Z)/24:1(15Z)/0:0) + Clupanodonoyl-CoA => TG(20:1(11Z)/24:1(15Z)/22:5(7Z,10Z,13Z,16Z,19Z)) + Coenzyme A; catalysed by Diacylglycerol O-acyltransferase

## Proteins
Glycerol-3-phosphate dehydrogenase [NAD(+)], cytoplasmic (GPD1, Q5EA88)

## Metabolites
Clupanodonoyl-CoA; Coenzyme A; DG(20:1(11Z)/24:1(15Z)/0:0); Dihydroxyacetone phosphate; Glycerol 3-phosphate; Gondoyl-CoA; Hydrogen Ion; LysoPA(20:1(11Z)/0:0); NAD; NADH; Nervonoyl-CoA; PA(20:1(11Z)/24:1(15Z)); Phosphate; TG(20:1(11Z)/24:1(15Z)/22:5(7Z,10Z,13Z,16Z,19Z)); Water

## References
PMID 16305752, PMID 16276094, PMID 11860120, PMID 19393038, PMID 11827942, PMID 12077321

Pathway: De Novo Triacylglycerol Biosynthesis TG(20:1(11Z)/24:1(15Z)/22:5(7Z,10Z,13Z,16Z,19Z)) (SMP0155452, PW157121)